CoA synthesis in Streptococcus agalactiae CCUG 49100
Subsystem of AGORA2 Streptococcus agalactiae CCUG 49100, a genome-scale metabolic model of Streptococcus agalactiae CCUG 49100, version 2.01. It holds 10 reactions and 11 genes.

- 2-Dehydropantoate <-> 3-methyl-2-oxobutanoate + formaldehyde in the cytosol. 2 dehydropantoate formaldehyde lyase 3 methyl 2 oxobutanoate forming, encoded by SAG0080_RS120525.
- apoprotein + CoA -> acyl carrier protein + H+ + adenosine 3,5-bismonophosphate(4-) in the cytosol. acyl-carrier protein synthase (EC 2.7.8.7), encoded by SAG0080_RS117715 or (SAG0080_RS117790 or WP_000448264.1).
- 2-Dehydropantoate + H+ + NADPH -> NADP+ + (R)-Pantoate in the cytosol. 2-dehydropantoate 2-reductase (EC 1.1.1.169), encoded by 1105271.3.375.peg.
- ATP + (R)-Pantothenate -> D-4-Phosphopantothenate + ADP + H+ in the cytosol. Pantothenate Kinase (EC 2.7.1.33), encoded by 1105271.3.1713_7.peg.
- D-4-Phosphopantothenate + ATP + L-cysteine -> N-((R)-4-Phosphopantothenoyl)-L-cysteine + AMP + H+ + Diphosphate in the cytosol. Phosphopantothenate-Cysteine Ligase (EC 6.3.2.-, 6.3.2.5), encoded by SAG0080_RS112915.
- N-((R)-4-Phosphopantothenoyl)-L-cysteine + H+ -> CO2 + Pantetheine 4-phosphate in the cytosol. Phosphopantothenoylcysteine Decarboxylase (EC 4.1.1.36), encoded by 1105271.3.1688.peg.
- ATP + H+ + Pantetheine 4-phosphate -> Dephospho-CoA + Diphosphate in the cytosol. Phosphopantetheine Adenylyltransferase (Ec 2.7.7.3), encoded by 1105271.3.1177_15.peg.
- ATP + Dephospho-CoA -> ADP + CoA + H+ in the cytosol. Dephospho Coenzyme A Kinase (EC 2.7.1.24), encoded by 1105271.3.509_12.peg.
- ATP + pantetheine <-> ADP + H+ + Pantetheine 4-phosphate in the cytosol. ATP:Pantothenate 4-Phosphotransferase (EC 2.7.1.33), encoded by 1105271.3.1713_7.peg.
- D-4-Phosphopantothenate + CTP + L-cysteine -> N-((R)-4-Phosphopantothenoyl)-L-cysteine + CMP + H+ + Diphosphate in the cytosol. (R)-4-Phosphopantothenate:L-Cysteine Ligase Ec:6.3.2.5, encoded by 1105271.3.1689.peg.